AGORA2 Klebsiella pneumoniae VAKPC269: Respiration
Organism: Klebsiella pneumoniae VAKPC269
30 reactions and 19 genes.
Reactions are grouped by the subsystem they have in other AGORA2 strains.

1. ATP synthase (four protons for one ATP), periplasmatic (ATPS4pp)
   ADP [cytoplasm] + 4 H+ [periplasm] + phosphate [cytoplasm] → ATP [cytoplasm] + H2O [cytoplasm] + 3 H+ [cytoplasm]

2. cytochrome oxidase bd (ubiquinol-8: 2 protons), periplasmatic (CYTBDpp)
   2 H+ [cytoplasm] + 0.5 O2 [cytoplasm] + Ubiquinol-8 [cytoplasm] → H2O [cytoplasm] + 2 H+ [periplasm] + Ubiquinone-8 [cytoplasm]

3. formate dehydrogenase (quinone-8: 2 protons), periplasmatic (FDH2pp)
   Formate [cytoplasm] + 3 H+ [cytoplasm] + Ubiquinone-8 [cytoplasm] → CO2 [cytoplasm] + 2 H+ [periplasm] + Ubiquinol-8 [cytoplasm]

4. FMNH2-dependent monooxygenase (FDMO), EC 1.14.14.5
   Reduced FMN + Isethionic acid + O2 → FMN + glycolaldehyde + H2O + H+ + Sulfite  (cytoplasm)
   Genes: WP_002898293.1 or WP_004151832.1 or HK43_RS22600 or WP_002915347.1 or HK43_RS17890 or HK43_RS13855

5. FMNH2-dependent monooxygenase (methanesulfonate) (FDMO2), EC 1.14.14.34, 1.14.14.5, 1.14.14.
   Reduced FMN + methanesulfonate + O2 → formaldehyde + FMN + H2O + H+ + Sulfite  (cytoplasm)
   Genes: HK43_RS13855 or HK43_RS17890 or WP_002915347.1 or HK43_RS22600 or WP_004151832.1 or WP_002898293.1

6. FMNH2-dependent monooxygenase (ethanesulfonate) (FDMO3)
   ethanesulfonate + Reduced FMN + O2 → Acetaldehyde + FMN + H2O + H+ + Sulfite  (cytoplasm)
   Genes: HK43_RS13855 or HK43_RS17890 or WP_002915347.1 or HK43_RS22600 or WP_004151832.1 or WP_002898293.1

7. FMNH2-dependent monooxygenase (butanesulfonate) (FDMO4), EC 1.14.14.5
   butanesulfonate + Reduced FMN + O2 → Butanal + FMN + H2O + H+ + Sulfite  (cytoplasm)
   Genes: HK43_RS17890 or HK43_RS13855 or HK43_RS22600 or WP_002915347.1 or WP_002898293.1 or WP_004151832.1

8. FMN-dependent monooxygenase (hexanesulfonate) (FDMO5)
   Reduced FMN + hexanesulfonate + O2 → FMN + H2O + H+ + hexanal + Sulfite  (cytoplasm)
   Genes: WP_002898293.1 or WP_004151832.1 or WP_002915347.1 or HK43_RS22600 or HK43_RS13855 or HK43_RS17890

9. FMNH2-dependent monooxygenase (sulfoacetate) (FDMO6)
   Reduced FMN + O2 + sulfoacetate → FMN + glyoxylate + H2O + H+ + Sulfite  (cytoplasm)
   Genes: WP_004151832.1 or WP_002898293.1 or HK43_RS13855 or HK43_RS17890 or WP_002915347.1 or HK43_RS22600

10. Fe2 NAD oxidoreductase (FE2DH)
   2 Fe2+ + H+ + NAD+ ⇌ 2 Fe3+ + NADH  (cytoplasm)
   Genes: HK43_RS04405

11. flavin reductase (NAD) (FLVRx), EC 1.5.1.36, 1.5.1.41
   H+ + NADH + Riboflavin → NAD+ + Reduced riboflavin  (cytoplasm)
   Genes: HK43_RS05480

12. frdo (FRDO), EC 1.18.1.2
   Reduced ferredoxin + NADP+ → Oxidized ferredoxin + H+ + NADPH  (cytoplasm)
   Genes: WP_002898475.1 or WP_002922904.1 or HK43_RS00570

13. hydrogenase (ubiquinone-8: 2 protons), periplasmatic (HYD1pp)
   Hydrogen [cytoplasm] + 2 H+ [cytoplasm] + Ubiquinone-8 [cytoplasm] → 2 H+ [periplasm] + Ubiquinol-8 [cytoplasm]

14. NADH dehydrogenase (ubiquinone-8 ) (NADH5), EC 1.6.5.3
   H+ + NADH + Ubiquinone-8 → NAD+ + Ubiquinol-8  (cytoplasm)
   Genes: HK43_RS23865 or WP_002900778.1

15. NADH dehydrogenase (ubiquinone-8 & 3.5 protons), periplasmatic (NADH6pp)
   4.5 H+ [cytoplasm] + NADH [cytoplasm] + Ubiquinone-8 [cytoplasm] → 3.5 H+ [periplasm] + NAD+ [cytoplasm] + Ubiquinol-8 [cytoplasm]

16. Nitrate reductase (Ubiquinol-8), periplasmatic (NO3R1pp)
   2 H+ [cytoplasm] + Nitrate [cytoplasm] + Ubiquinol-8 [cytoplasm] → H2O [cytoplasm] + 2 H+ [periplasm] + Nitrite [cytoplasm] + Ubiquinone-8 [cytoplasm]

17. nitrite Reductase (NADH) (NTRIR2x), EC 1.7.1.15
   5 H+ + 3 NADH + Nitrite → 2 H2O + 3 NAD+ + Ammonium  (cytoplasm)
   Genes: 1284826.3.1084_49.peg or 1284826.3.2050_50.peg

18. Nitrite reductase (NADP) (NTRIR2y), EC 1.7.1.4
   5 H+ + 3 NADPH + Nitrite → 2 H2O + 3 NADP+ + Ammonium  (cytoplasm)
   Genes: 1284826.3.1084_49.peg or 1284826.3.2050_50.peg

19. sn-glycerol 3-phosphate:quinone oxidoreductase (SNG3PQOR)
   Glycerol 3-phosphate + Chinone ⇌ Dihydroxyacetone phosphate + Hydroquinone  (cytoplasm)
   Genes: WP_002920554.1

20. Cytochrome oxidase, proton pump (Menaquinol), periplasmatic (CYOmqpp)
   4 H+ [cytoplasm] + Menaquinol 8 [cytoplasm] + 0.5 O2 [cytoplasm] → H2O [cytoplasm] + 4 H+ [periplasm] + Menaquinone 8 [cytoplasm]

21. NADH dehydrogenase (menaquinone-8 & 0 protons) (NADH10), EC 1.6.5.3
   H+ + Menaquinone 8 + NADH → Menaquinol 8 + NAD+  (cytoplasm)
   Genes: WP_002900778.1 or HK43_RS23865

22. cytochrome oxidase bd (menaquinol-8: 2 protons), periplasmatic (CYTBD2pp)
   2 H+ [cytoplasm] + Menaquinol 8 [cytoplasm] + 0.5 O2 [cytoplasm] → H2O [cytoplasm] + 2 H+ [periplasm] + Menaquinone 8 [cytoplasm]

23. Dimethyl sulfoxide reductase (Menaquinol 8) (DMSOR1), EC 1.8.5.3
   Dimethyl sulfoxide + Menaquinol 8 → Dimethyl sulfide + H2O + Menaquinone 8  (cytoplasm)
   Genes: unknown gene and HK43_RS25460 and (HK43_RS13650 or HK43_RS13655)

24. Dimethyl sulfoxide reductase (Menaquinol), periplasmatic (DMSORmqpp)
   Dimethyl sulfoxide [periplasm] + Menaquinol 8 [cytoplasm] → Dimethyl sulfide [periplasm] + H2O [periplasm] + Menaquinone 8 [cytoplasm]

25. Nitrate reductase (Menaquinol-8), periplasmatic (NO3R2pp)
   2 H+ [cytoplasm] + Menaquinol 8 [cytoplasm] + Nitrate [cytoplasm] → H2O [cytoplasm] + 2 H+ [periplasm] + Menaquinone 8 [cytoplasm] + Nitrite [cytoplasm]

26. Trimethylamine N-oxide reductase (menaquinol 8) (TMAOR1), EC 1.6.6.9
   H+ + Menaquinol 8 + Trimethylamine N-oxide → H2O + Menaquinone 8 + trimethylamine  (cytoplasm)
   Genes: HK43_RS25460 and unknown gene and (HK43_RS13650 or HK43_RS13655)

27. Dimethyl sulfoxide reductase (Demethylmenaquinol 8) (DMSOR2), EC 1.8.5.3
   2-Demethylmenaquinol 8 + Dimethyl sulfoxide → 2-Demethylmenaquinone 8 + Dimethyl sulfide + H2O  (cytoplasm)
   Genes: (HK43_RS13655 or HK43_RS13650) and HK43_RS25460 and unknown gene

28. NADH dehydrogenase (demethylmenaquinone-8 & 0 protons) (NADH9), EC 1.6.5.3
   2-Demethylmenaquinone 8 + H+ + NADH → 2-Demethylmenaquinol 8 + NAD+  (cytoplasm)
   Genes: HK43_RS23865 or WP_002900778.1

29. Dimethyl sulfoxide reductase (2-demethylmenaquinone), periplasmatic (DMSORdmqpp)
   2-Demethylmenaquinol 8 [cytoplasm] + Dimethyl sulfoxide [periplasm] → 2-Demethylmenaquinone 8 [cytoplasm] + Dimethyl sulfide [periplasm] + H2O [periplasm]

30. Trimethylamine N-oxide reductase (demethylmenaquinol 8) (TMAOR2), EC 1.6.6.9
   2-Demethylmenaquinol 8 + H+ + Trimethylamine N-oxide → 2-Demethylmenaquinone 8 + H2O + trimethylamine  (cytoplasm)
   Genes: HK43_RS25460 and unknown gene and (HK43_RS13650 or HK43_RS13655)